iCTH669 (maranasgroup/iCTH669): Glycerolipid metabolism
Organism: an organism or community that the file does not name
3 reactions and 2 genes.
The model file names no subsystems; reactions are grouped by the subsystem or pathway that their identifiers have in BiGG, VMH, KEGG or MetaCyc, so a group may be only a fragment of its pathway.

1. UDPglucose:1,2-diacylglycerol 3-D-glucosyltransferase (UDPG2DGT), EC 2.4.1.157
   0.001 1 2 Diacyl sn glycerol c + UDP glucose c => 0.001 monoglucosyldiglycerol + H plus c + UDP_c  (cytosol)
   Genes: GenBank_Monogalactosyldiacylglycerol_synthase_Clo1313_0728
   KEGG R02689; MetaNetX MNXR57071

2. D-Glyceraldehyde dehydrogenase (GLYALDDr), EC 1.2.1.3
   D Glyceraldehyde c + H2O_c + NAD_c <=> Glycerate_c + 2 H plus c + NADH_c  (cytosol)
   Genes: GenBank_Aldehyde_Dehydrogenase_Clo1313_2911
   KEGG R01752

3. Glycerol dehydratase (GLYCDH), EC 4.2.1.30
   Glycerol_c => 3 Hydroxypropanal c + H2O_c  (cytosol)
   KEGG R01047